PlantCoreMetabolism v1.3.0 (cropsinsilico/tissue-specific-FBA-models): genome-scale metabolic model of Zea mays
File Maize_core_model_GA.sbml in the GitHub repository cropsinsilico/tissue-specific-FBA-models.

The model has 892 reactions, 862 metabolites and 1624 genes. Metabolites by compartment: plastid 315, cytoplasm 252, mitochondrion 124, biomass 56, peroxisome 46, vacuole 39, extracellular 14, endoplasmic reticulum 6, mitochondrion innermembrane interacting with cristal space 4, mitochondrion innermembrane interacting with inter membrane space 4, thylakoid 1, mitochondrial intermembrane space 1.

Subsystems (reactions, genes):
- Reactions with no subsystem: 391, 128
- fattyacidbiosynthesis: 60, 47
- biosynthesisofphenolics: 24, 46
- gluconeogenesis: 23, 111
- TCAcyclevariationIV: 23, 73
- tRNAchargingpathway: 20, 5
- glycolysisI: 20, 111
- glycolysisIV(plantcytosol): 18, 121
- Calvin-Benson-Basshamcycle: 18, 62
- TCAcyclevariationIII(eukaryotic): 17, 60
- Exchange and demand reactions: 16, 0
- formaldehydeassimilationIII(dihydroxyacetonecycle): 16, 66
- Rubiscoshunt: 14, 62
- formylTHFbiosynthesisI: 13, 29
- glyoxylatecycle: 12, 30
- formylTHFbiosynthesisII: 12, 28
- folatetransformations: 11, 23
- histidinebiosynthesis: 10, 13
- superpathwayofglyoxylatecycle: 9, 35
- guanosinenucleotidesless thanigreater thandenovoless than/igreater thanbiosynthesis: 9, 10
- sucrosedegradationIII: 9, 33
- photorespiration: 9, 24
- lysinebiosynthesisVI: 8, 31
- aerobicrespiration--electrondonorII: 8, 98
- purinedegradationII(anaerobic): 8, 22
- aspartatedegradationII: 8, 17
- argininebiosynthesisII(acetylcycle): 7, 18
- aerobicrespiration--electrondonorIII: 7, 87
- leucinebiosynthesis: 7, 20
- chorismatebiosynthesis: 7, 23
- adenosinenucleotidesless thanigreater thandenovoless than/igreater thanbiosynthesis: 7, 33
- ascorbateglutathionecycle: 7, 44
- chlorophyllcycle: 7, 7
- tryptophanbiosynthesis: 6, 26
- starchbiosynthesis: 6, 34
- isoleucinebiosynthesisI(fromthreonine): 6, 4
- pentosephosphatepathway(non-oxidativebranch): 6, 15
- valinedegradationI: 6, 17
- citrullinebiosynthesis: 6, 15
- argininedegradationVI(arginase2pathway): 6, 3
- leucinedegradationI: 6, 15
- pentosephosphatepathway(oxidativebranch): 6, 12
- prolinebiosynthesisII(fromarginine): 6, 12
- Phosphatidylglycerolbiosynthesis: 6, 26
- argininebiosynthesisIII: 5, 7
- isoleucinebiosynthesisIV: 5, 2
- 5-aminoimidazoleribonucleotidebiosynthesisII: 5, 11
- ureacycle: 5, 17
- pyrimidineribonucleotidesinterconversion: 5, 9
- tyrosinedegradationI: 5, 4
- inosine-5'-phosphatebiosynthesisII: 5, 16
- nitratereductionII(assimilatory): 5, 21
- C4photosyntheticcarbonassimilationcycle: 5, 26
- isoleucinedegradationI: 5, 4
- oxidativeethanoldegradationI: 5, 6
- GDP-glucosebiosynthesis: 5, 7
- sucrosebiosynthesis: 5, 33
- starchdegradation: 5, 24
- prolinebiosynthesisIII: 5, 2
- prolinebiosynthesisI: 5, 6
- valinebiosynthesis: 5, 16
- ammoniaassimilationcycleII: 5, 18
- oxidativeethanoldegradationIII: 5, 6
- antheraxanthinandviolaxanthinbiosynthesis: 4, 13
- xanthophyllcycle: 4, 13
- cholinebiosynthesisI: 4, 19
- NAD/NADHphosphorylationanddephosphorylation: 4, 70
- alaninedegradationII(toD-lactate): 4, 14
- glutamatedegradationIV: 4, 26
- colanicacidbuildingblocksbiosynthesis: 4, 24
- GDP-mannosebiosynthesisI: 4, 14
- GDP-mannosebiosynthesisII: 4, 14
- β-alaninebiosynthesisII: 4, 0
- cysteinebiosynthesisI: 4, 16
- pentosephosphatepathway(partial): 4, 6
- inosine-5'-phosphatebiosynthesisI: 4, 13
- nitratereductionVI(assimilatory): 4, 16
- homoserinebiosynthesis: 4, 15
- argininedegradationI(arginasepathway): 4, 1
- uridine-5'-phosphatebiosynthesis: 4, 9
- purinedegradationIII(anaerobic): 4, 14
- glycogendegradationI: 4, 7
- glucoseandglucose-1-phosphatedegradation: 4, 7
- argininebiosynthesisIV: 4, 12
- folatepolyglutamylationI: 4, 9
- glutamatedegradationII: 4, 5
- ornithinebiosynthesis: 3, 5
- phosphatidylcholinebiosynthesisII: 3, 12
- alaninebiosynthesisII: 3, 11
- serinebiosynthesis: 3, 7
- tyrosinebiosynthesisII: 3, 9
- fattyacidbiosynthesisinitiationI: 3, 8
- removalofsuperoxideradicals: 3, 19
- salvagepathwaysofpurinenucleosidesII(plant): 3, 10
- methioninebiosynthesisI: 3, 1
- cyanatedegradation: 3, 2
- lysinedegradationII: 3, 0
- argininebiosynthesisI: 3, 12
- phenylalaninebiosynthesisII: 3, 14
- sulfatereductionII(assimilatory): 3, 11
- glutathioneredoxreactionsI: 3, 12
- formaldehydeoxidationV(tetrahydrofolatepathway): 3, 4
- galactosedegradationII: 3, 15
- UDP-D-glucuronatebiosynthesis(fromless thanigreater thanmyoless than/igreater than-inositol): 3, 4
- tetrahydrofolatebiosynthesisI: 3, 10
- glycinebiosynthesisI: 3, 8
- photosynthesislightreactions: 3, 33
- glutaminebiosynthesis: 3, 11
- tyrosinebiosynthesisI: 3, 6
- methioninebiosynthesisII: 3, 6
- NADHtocytochromeless thanigreater thanbdless than/igreater thanoxidaseelectrontransfer: 2, 67
- NADHtocytochromeless thanigreater thanboless than/igreater thanoxidaseelectrontransfer: 2, 67
- methylerythritolphosphatepathway: 2, 1
- glycogenbiosynthesisI(fromADP-D-Glucose): 2, 22
- less thanigreater thanmyoless than/igreater than-inositolbiosynthesis: 2, 10
- 4-aminobutyratedegradationI: 2, 21
- CDP-diacylglycerolbiosynthesisII: 2, 0
- GDP-mannosemetabolism: 2, 9
- ascorbatebiosynthesisI(L-galactosepathway): 2, 9
- salvagepathwaysofpyrimidineribonucleotides: 2, 2
- purinedegradationI(aerobic): 2, 7
- methioninedegradationI(tohomocysteine): 2, 8
- less thanigreater thanSless than/igreater than-adenosyl-L-methioninecycle: 2, 8
- coniferinmetabolism: 2, 3
- formateoxidationtoCOless thansubgreater than2less than/subgreater than: 2, 10
- glycogendegradationII: 2, 7
- isoleucinedegradationII: 2, 2
- citrulline-nitricoxidecycle: 2, 2
- tyrosinebiosynthesisIII: 2, 8
- andglyoxylatebypass: 2, 0
- TCA cycle I (prokaryotic): 2, 0
- pyruvatedehydrogenase: 2, 0
- superpathwayofglycolysis: 2, 0
- pyruvatefermentationtoacetateII: 2, 0
- UDP-D-xylosebiosynthesis: 2, 19
- CDP-diacylglycerolbiosynthesisI: 2, 20
- glutathioneredoxreactionsII: 2, 6
- sorbitolbiosynthesisI: 2, 5
- triacylglycerolbiosynthesis: 2, 38
- threoninebiosynthesisfromhomoserine: 2, 6
- citrullinedegradation: 2, 10
- trehalosedegradationII(trehalase): 2, 0
- glycolysisIII: 2, 0
- trehalosedegradationV: 2, 0
- leucinedegradationIII: 2, 6
- valinedegradationII: 2, 2
- acetateconversiontoacetyl-CoA: 2, 6
- phosphatidylethanolaminebiosynthesisII: 2, 10
- homocysteineandcysteineinterconversion: 2, 1
- Lysophosphatidylcholinebiosynthesis: 2, 32
- monogalactosyldiacylglycerolbiosynthesis: 2, 12
- phosphatidylcholinebiosynthesisIV: 1, 2
- mevalonatepathway: 1, 5
- polyhydroxybutyratebiosynthesis: 1, 5
- glycinebiosynthesisIII: 1, 13
- fructandegradation: 1, 0
- glycolateandglyoxylatedegradationII: 1, 1
- ureadegradationII: 1, 3
- tetrapyrrolebiosynthesisI: 1, 0
- hypoglycinbiosynthesis: 1, 2
- mannitoldegradationII: 1, 4
- D-mannosedegradation: 1, 4
- vitaminEbiosynthesis: 1, 2
- argininedegradationVII(arginase3pathway): 1, 1
- prolinedegradationII: 1, 1
- uratebiosynthesis: 1, 5
- pyruvatefermentationtoethanolII: 1, 0
- 2'-deoxymugineicacidphytosiderophorebiosynthesis: 1, 6
- S-adenosylmethioninebiosynthesis: 1, 6
- ethylenebiosynthesisfrommethionine: 1, 6
- L-cysteinedegradationII: 1, 0
- cellulosebiosynthesis: 1, 59
- sulfatereductionI(assimilatory): 1, 8
- sulfatereductionIII(dissimilatory): 1, 8
- sulfateactivationforsulfonation: 1, 8
- sulfiteoxidationIII: 1, 8
- asparaginedegradationI: 1, 8
- Cholinebiosynthesis: 1, 11
- glycolateandglyoxylatedegradationI: 1, 1
- PCbiosynthesis: 1, 5
- glycogenbiosynthesisII(fromUDP-D-Glucose): 1, 12
- UDP-galactosebiosynthesis(salvagepathwayfromgalactoseusingUDP-glucose): 1, 12
- PEbiosynthesis: 1, 3
- mevalonatedegradation: 1, 2
- tetrahydrofolatebiosynthesisII: 1, 6
- glycinebiosynthesisIV: 1, 7
- sucrosedegradationI: 1, 9
- glutamatedependentacidresistance: 1, 5
- asparaginebiosynthesisII: 1, 9
- glutamatebiosynthesisV: 1, 1
- prolinebiosynthesis: 1, 4
- thioredoxinpathway: 1, 26
- xylanbiosynthesis: 1, 31
- PRPPbiosynthesisI: 1, 6
- phosphatidylcholinebiosynthesisI: 1, 3
- cholinebiosynthesisIII: 1, 3
- phenylalaninebiosynthesisI: 1, 6
- glutamatebiosynthesisIV: 1, 6
- tyrosinedegradationIII: 1, 0
- chlorophyllless thanigreater thanaless than/igreater thanbiosynthesisI: 1, 1
- sulfiteoxidationIV: 1, 2
- Fe(III)-reductionandFe(II)transport: 1, 1
- acetyl-CoAbiosynthesis(fromcitrate): 1, 18
- 4-hydroxyphenylpyruvatebiosynthesis: 1, 0
- lipid-independentphytatebiosynthesis: 1, 8
- Triacylglycerolbiosynthesis: 1, 13
- digalactosyldiacylglycerolbiosynthesis: 1, 13
- Lysophosphatidylglycerolbiosynthesis: 1, 0
- Phosphatidylinositolbiosynthesis: 1, 4

Biomass reaction Biomass_tx: 0.142032 pMET + 0.145426 pILE + 0.232604 pALA + 0.385554 pASP + 0.230941 pGLY + 0.341537 pLYS + 0.198098 pPHE + 0.144716 pASN + 0.177173 pARG + 0.33684 pSER + 0.132549 pGLN + 0.226147 pGLU + 0.207132 pTYR + 0.158572 pVAL + 0.00534007 pLEU + 0.236522 pTHR + 0.167373 pHIS => Protein_biomass

Biomass reaction AraCoreBiomass: 0.737378 Starch + 0.108684 pMET + 1.8 K + 0.312042 pVAL + 0.45611 pALA + 0.0936481 sASP + 0.359404 pLEU + 0.066457 sSUC + 0.237379 pPHE + 5.24035 Cellulose + 0.256442 pLYS + 0.0787758 pHIS + 0.263721 sCIT + 0.29439 pGLU + 0.771152 FattyAcid + 0.88 Ca + 0.164931 pILE + 0.165404 pTYR + 0.248709 pARG + 0.140571 sSUCROSE + 0.455158 sALA + 0.364526 pSER + 0.429659 sMAL + 0.352527 Glycerol + 0.244231 pASN + 0.29439 pGLN + 0.348854 sGLN + 0.58 Mg + 0.00569181 sFUM + 1.13494 Xylan + 0.0963597 sGABA + 0.206566 pGLY + 0.206566 pTHR + 0.317162 sGLU + 0.244231 pASP =>